AGORA2 Escherichia coli DEC10D: Pentose and glucuronate interconversions
Organism: Escherichia coli DEC10D
34 reactions and 48 genes.

reaction | equation | compartment | EC | gene rule | PMID
2DDPENGAL: 2-dehydro-3-deoxy-D-pentonate aldolase | 2-Dehydro-3-deoxy-L-pentonate ⇌ glycolaldehyde + Pyruvate | cytosol | - | WP_001198699.1 | -
DHDOFGA: 2-Dehydro-3-deoxy-D-fuconate glycolaldehyde | 2-Dehydro-3-deoxy-D-fuconate ⇌ (R)-lactaldehyde + Pyruvate | cytosol | - | WP_001198699.1 | -
LCARR: lacaldehyde reductase (R-propane-1,2-diol forming) | H+ + (R)-lactaldehyde + NADH ⇌ (R)-propane-1,2-diol + NAD+ | cytosol | 1.1.1.77 | WP_000013588.1 or WP_000009269.1 or BE96_RS18320 | -
LCARRy: Lacaldehyde reductase (R-propane-1,2-diol forming), NADPH | H+ + (R)-lactaldehyde + NADPH ⇌ (R)-propane-1,2-diol + NADP+ | cytosol | 1.1.1.21 | WP_001058807.1 | -
A5PISO: arabinose-5-phosphate isomerase | D-ribulose 5-phosphate(2-) ⇌ D-Arabinose 5-phosphate | cytosol | 5.3.1.13 | (BE96_RS18415 or BE96_RS20745) or BE96_RS18575 | -
ARABDPT: ATP:D-arabinose 5-phosphotransferase | D-Arabinose + ATP ⇌ ADP + D-Arabinose 5-phosphate + H+ | cytosol | - | BE96_RS23105 | -
ABTLOR: L-Arabitol:NAD+ 1-oxidoreductase | L-arabinitol + NAD+ ⇌ L-arabinose + H+ + NADH | cytosol | - | WP_001058807.1 | -
ABTOXy: L-arabinitol:NADP oxidoreductase | L-arabinitol + NADP+ ⇌ L-arabinose + H+ + NADPH | cytosol | 1.1.1.21 | WP_001058807.1 | -
ARAI: L-arabinose isomerase | L-arabinose ⇌ L-Ribulose | cytosol | 5.3.1.4 | (WP_000151734.1 or BE96_RS27795) or (BE96_RS10810 or BE96_RS13690 or WP_001170683.1) | -
ALTRH: altronate hydrolase | D-Altronate → 2-Dehydro-3-deoxy-D-gluconate + H2O | cytosol | 4.2.1.7 | BE96_RS20185 | -
DDGLK: 2-dehydro-3-deoxygluconokinase | 2-Dehydro-3-deoxy-D-gluconate + ATP → 2-Dehydro-3-deoxy-D-gluconate 6-phosphate + ADP + H+ | cytosol | 2.7.1.178, 2.7.1.45 | BE96_RS21765 | -
DGC3D2: 2-deoxy-D-gluconate 3-dehydrogenase | 2-Dehydro-3-deoxy-D-gluconate + NAD+ ⇌ 2,5-Diketo-3-deoxy-D-gluconate + H+ + NADH | cytosol | - | WP_000603508.1 or BE96_RS18570 | -
DOGDH: 2-deoxy-D-gluconate 3-dehydrogenase | 2-Deoxy-D-gluconate + NAD+ ⇌ 3-Dehydro-2-deoxy-D-gluconate + H+ + NADH | cytosol | - | BE96_RS18570 or WP_000603508.1 | -
DRIBI: D ribose aldose ketose isomerase | D-ribose ⇌ D-ribulose | cytosol | - | BE96_RS08545 | -
GDPKDME: GDP-4-keto-6-deoxy-D-mannose Epimerase | GDP-4-dehydro-6-deoxy-alpha-D-mannose(2-) ⇌ GDP-4-keto-6-L-deoxygalactose | cytosol | - | WP_000043589.1 | -
KDOGALR: GDP-4-keto-6-L-deoxygalactose Reductase | GDP-4-keto-6-L-deoxygalactose + H+ + NADPH ⇌ GDP-L-fucose(2-) + NADP+ | cytosol | - | WP_000043589.1 | -
GLACOR: L-Galactono-1,4-lactone:oxygen 3-oxidoreductase | L-Galactono-1,4-lactone + O2 ⇌ L-ascorbate + Hydrogen peroxide + H+ | cytosol | - | WP_000853970.1 | -
GLHAH: D-Galactono-1,4-lactone hydroxyacylhydrolase | gamma-D-Galactonolactone + H2O ⇌ D-Galactonate + H+ | cytosol | - | WP_000635545.1 | -
GLRNTPT: ATP:D-galacturonate 1-phosphotransferase | ATP + D-Galacturonate ⇌ ADP + D-Galacturonate 1-phosphate | cytosol | - | WP_001295424.1 | -
GUI1: glucuronate isomerase (D-glucuronate) | D-glucuronate ⇌ D-Fructuronate | cytosol | 5.3.1.12 | WP_000187442.1 or BE96_RS20190 | -
MANAO: Mannonate oxidoreductase | D-Mannonate + NAD+ ⇌ D-Fructuronate + H+ + NADH | cytosol | 1.1.1.57 | (BE96_RS10230 or BE96_RS26965) or WP_000208222.1 | -
GUI2: glucuronate isomerase (D-galacturonate) | D-Galacturonate ⇌ D-Tagaturonate | cytosol | 5.3.1.12 | WP_000187442.1 or BE96_RS20190 | -
TAGURr: tagaturonate reductase | D-Altronate + NAD+ ⇌ H+ + NADH + D-Tagaturonate | cytosol | 1.1.1.58 | BE96_RS10075 or WP_000854640.1 | -
KG6PDC: 3-keto-L-gulonate 6-phosphate decarboxylase | 3-keto-L-gulonate-6-phosphate + H+ → CO2 + L-Xylulose 5-phosphate | cytosol | 4.1.1.85 | BE96_RS26195 | -
RB5PE: L-ribulose-5-phosphate 3-epimerase | L-Ribulose 5-phosphate ⇌ L-Xylulose 5-phosphate | cytosol | 5.1.3.22, 5.-.-.- | 868183.3.4878_38.peg or 868183.3.5254_37.peg | -
MNNH: D-mannonate hydrolyase | D-Mannonate → 2-Dehydro-3-deoxy-D-gluconate + H2O | cytosol | 4.2.1.8 | WP_000438591.1 or BE96_RS26960 | -
PRKIN: ATP:D-ribulose-5-phosphate 1-phosphotransferase | ATP + D-ribulose 5-phosphate(2-) ⇌ ADP + H+ + D-Ribulose 1,5-bisphosphate | cytosol | 2.7.1.19 | WP_001274680.1 or BE96_RS27395 | -
RBP4E: L-ribulose-phosphate 4-epimerase | L-Ribulose 5-phosphate ⇌ D-xylulose 5-phosphate(2-) | cytosol | 5.1.3.4 | WP_000888666.1 or BE96_RS27790 | -
RMK2: Rhamnulokinase | ATP + L-xylulose ⇌ ADP + H+ + L-Xylulose 1-phosphate | cytosol | 2.7.1.5 | BE96_RS22430 or WP_000144123.1 | -
UDPG46HL: UDP-glucose 4,6-hydro-lyase (UDP-4-dehydro-6-deoxy-D-glucose-forming) | UDPglucose ⇌ H2O + UDP-4-dehydro-6-deoxy-D-glucose | cytosol | - | BE96_RS26960 or WP_000438591.1 | -
UDPGDr: UDPglucoseNAD+ oxidoreductase | H2O + 2 NAD+ + UDPglucose ⇌ 3 H+ + 2 NADH + UDP-D-glucuronate | cytosol | 1.1.1.22 | BE96_RS13570 or WP_000704883.1 | -
XYLI1: xylose isomerase | aldehydo-D-xylose ⇌ D-xylulose | cytosol | 5.3.1.5 | (BE96_RS22030 or WP_001149582.1) or (WP_000790012.1 or BE96_RS24940) | -
3DGUR: 3-Dehydro-L-gulonate:NAD+ 2-oxidoreductase | 3-dehydro-L-gulonate + NADP+ ⇌ (4R,5S)-4,5,6-trihydroxy-2,3-dioxohexanoate + H+ + NADPH | cytosol | 1.1.1.130 | BE96_RS22085 or BE96_RS22085 | -
DOGULNR: 2,3 dioxo-L-gulonate reductase | (4R,5S)-4,5,6-trihydroxy-2,3-dioxohexanoate + H+ + NADH → 3-dehydro-L-gulonate + NAD+ | cytosol | 1.1.1.- | BE96_RS22085 or BE96_RS22085 | -